Sulfur cycle - Amycolatopsis sp. BJA-103
KEGG pathway amyb01320
Organism: Amycolatopsis sp. BJA-103 (Prokaryotes > Bacteria > Actinomycetota > Amycolatopsis)
Projected from a reference pathway through KEGG orthologs, so not all of it need apply to this organism.
Class: Pathway map

Sulfur is one of the six most common chemical elements CHNOPS that constitute living organisms. This map shows a biogeochemical cycle of sulfur compounds and how different microorganisms are responsible for chemical transformations under different environments including atmospheric, hydrospheric and lithospheric environments. Details of chemical reactions and responsible enzymes are shown in map00920 for Sulfur metabolism. Here chemical transformations are represented by KEGG modules, including sulfur reduction from elemental sulfur to hydrogen sulfide by sulfur-reducing bacteria and archaea, sulfide oxidation from hydrogen sulfide to elemental sulfur by sulfur-oxidizing phototrophs, sulfur oxidataion from thiosulfate to sulfate by sulfur-oxidizing chemotrophs, dissimilatory sulfate reduction by sulfate-reducing bacteria and archaea, and assimilatory sulfate reduction by both prokaryotes and eukaryotes excluding animals.

## Assimilatory sulfate reduction, sulfate => H2S (module M00176, complete in this genome)
(1) Sulfate => Adenylyl sulfate. ATP + Sulfate <=> Diphosphate + Adenylyl sulfate (R00529, EC 2.7.7.4). Catalysed by bifunctional enzyme CysN/CysC: BKN51_06775; sulfate adenylyltransferase subunit 1: BKN51_02350; sulfate adenylyltransferase subunit 2: BKN51_02355, BKN51_06780.
(2) Adenylyl sulfate => 3'-Phosphoadenylyl sulfate. ATP + Adenylyl sulfate <=> ADP + 3'-Phosphoadenylyl sulfate (R00509, EC 2.7.1.25). Catalysed by bifunctional enzyme CysN/CysC: BKN51_06775.
(3) 3'-Phosphoadenylyl sulfate => Sulfite. Thioredoxin + 3'-Phosphoadenylyl sulfate <=> Thioredoxin disulfide + Sulfite + Adenosine 3',5'-bisphosphate (R02021, EC 1.8.4.8). Catalysed by phosphoadenosine phosphosulfate reductase: BKN51_02360.
(4) Sulfite => Hydrogen sulfide. Hydrogen sulfide + 6 Oxidized ferredoxin + 3 H2O <=> Sulfite + 6 Reduced ferredoxin + 6 H+ (R00859, EC 1.8.7.1). Catalysed by sulfite reductase (ferredoxin): BKN51_02365.

## Further reactions
- Hydrogen sulfide => L-Cysteine. O-Acetyl-L-serine + Hydrogen sulfide <=> L-Cysteine + Acetate (R00897, EC 2.5.1.47). Catalysed by cysteine synthase: BKN51_36700.

## Modules complete in this genome
- Assimilatory sulfate reduction, sulfate => H2S (M00176)
